Pseudomonas_SEED_model (gregmedlock/psy_recon): Nicotinate and nicotinamide metabolism
Organism: an organism or community that the file does not name
13 reactions and 18 genes.
The model file names no subsystems; reactions are grouped by the subsystem or pathway that their identifiers have in BiGG, VMH, KEGG or MetaCyc, so a group may be only a fragment of its pathway.

reaction | equation | compartment | EC | gene rule | PMID
rxn00938_c0: Nicotinamide amidohydrolase | H2O + Nicotinamide => NH3 + Niacin | cytosol_0 | 3.5.1.19, 3.5.1.4 | AAO56773.1 | -
rxn01265_c0: Nicotinate D ribonucleotide diphosphate phosphoribosyltransferase | PPi + Nicotinate ribonucleotide <=> PRPP + Niacin | cytosol_0 | 2.4.2.11 | AAO58349.1 | -
rxn02402_c0: Nicotinate nucleotide pyrophosphate phosphoribosyltransferase carboxylating | H+ + PRPP + Quinolinate => CO2 + PPi + Nicotinate ribonucleotide | cytosol_0 | 2.4.2.19 | AAO54482.1 or AAO53666.1 | -
rxn02400_c0: Nicotinate D-ribonucleotide phosphohydrolase | H2O + Nicotinate ribonucleotide => Phosphate + Nicotinate D-ribonucleoside | cytosol_0 | 3.1.3.5 | AAO56532.1 or AAO55791.1 | -
rxn02155_c0: ATP:nicotinamide-nucleotide adenylyltransferase | ATP + Nicotinate ribonucleotide <=> PPi + Deamido-NAD | cytosol_0 | 2.7.7.1, 2.7.7.18 | AAO58257.1 or (AAO57005.1 or AAO54757.1 or AAO54755.1) or AAO58257.1 | -
rxn00138_c0: deamido NAD plus ammonia ligase AMP forming | ATP + NH3 + Deamido-NAD => NAD + PPi + AMP + 2 H+ | cytosol_0 | 6.3.1.5, 6.3.5.1 | AAO58350.1 | -
rxn00083_c0: NADPH:NAD+ oxidoreductase (B-specific) | NAD + NADPH <=> NADH + NADP | cytosol_0 | 1.6.1.1, 1.6.1.2, 1.6.1.3 | AAO55624.1 or AAO58883.1 | -
rxn00077_c0: ATP:NAD+ 2'-phosphotransferase | ATP + NAD <=> NADP + ADP + H+ | cytosol_0 | 2.7.1.23 | AAO57262.1 | -
rxn00338_c0: L aspartate oxygen oxidoreductase | O2 + L-Aspartate => H2O2 + H+ + Iminoaspartate | cytosol_0 | 1.4.3.16 | AAO57681.1 | -
rxn02988_c0: glycerone phosphate iminosuccinate alkyltransferase cyclizing | Glycerone-phosphate + Iminoaspartate => 2 H2O + Phosphate + Quinolinate | cytosol_0 | 2.5.1.72 | AAO57420.1 | -
rxn01670_c0: Nicotinamide ribonucleotide phosphohydrolase | H2O + Nicotinamide ribonucleotide => Phosphate + N-Ribosylnicotinamide | cytosol_0 | 3.1.3.5 | AAO55791.1 or AAO56532.1 | -
rxn01671_c0: ATP:N-ribosylnicotinamide 5'-phosphotransferase | ATP + N-Ribosylnicotinamide <=> ADP + H+ + Nicotinamide ribonucleotide | cytosol_0 | 2.7.1.22 | AAO56630.1 or AAO54347.1 | -
rxn00105_c0: ATP:nicotinamide-nucleotide adenylyltransferase | ATP + Nicotinamide ribonucleotide <=> NAD + PPi | cytosol_0 | 2.7.7.1, 2.7.7.18 | (AAO54755.1 or AAO57005.1 or AAO54757.1) or AAO58257.1 | -

Genes: AAO57420.1, AAO56532.1, AAO55791.1, AAO54482.1, AAO53666.1, AAO56773.1, AAO58257.1, AAO57005.1, AAO54757.1, AAO54755.1, AAO55624.1, AAO58883.1, AAO58349.1, AAO56630.1, AAO54347.1, AAO57262.1, AAO57681.1, AAO58350.1